ecModel_batch (SysBioChalmers/EnzymeConstrained_humanModels): Glycosphingolipid metabolism
Organism: Homo sapiens
135 reactions and 54 genes.

reaction | equation | compartment | EC | gene rule | PMID
arm_HMR_0787: (arm) | glucosylceramide pool + H2O => pmet_HMR_0787 | lysosome | - | GBA1 or SAPCD1 | -
HMR_0787No1: (No1) | 7.9365e-06 prot_P04062 [extracellular] + pmet_HMR_0787 [lysosome] => ceramide pool [lysosome] + glucose [lysosome] | several | - | GBA1 | -
HMR_0787No2: (No2) | pmet_HMR_0787 [lysosome] + 7.9365e-06 prot_Q5SSQ6 [extracellular] => ceramide pool [lysosome] + glucose [lysosome] | several | - | SAPCD1 | -
HMR_0794No1: (No1) | dehydroepiandrosterone sulfate [cytosol] + H2O [cytosol] + 4.2867e-05 prot_P08842 [extracellular] => dehydroepiandrosterone [cytosol] + H+ [cytosol] + sulfate [cytosol] | several | - | STS | -
arm_HMR_0797: (arm) | H2O + SM pool => pmet_HMR_0797 | lysosome | - | SMPD2 or SMPD4 or SMPD1 | -
HMR_0797No1: (No1) | 6.193e-07 prot_O60906 [extracellular] + pmet_HMR_0797 [lysosome] => ceramide pool [lysosome] + H+ [lysosome] + phosphocholine [lysosome] | several | - | SMPD2 | -
HMR_0797No2: (No2) | 6.193e-07 prot_Q9NXE4 [extracellular] + pmet_HMR_0797 [lysosome] => ceramide pool [lysosome] + H+ [lysosome] + phosphocholine [lysosome] | several | - | SMPD4 | -
HMR_0797No3: (No3) | 6.193e-07 prot_P17405 [extracellular] + pmet_HMR_0797 [lysosome] => ceramide pool [lysosome] + H+ [lysosome] + phosphocholine [lysosome] | several | - | SMPD1 | -
arm_HMR_0808: (arm) | globoside + H2O => pmet_HMR_0808 | lysosome | - | HEXB or HEXD or HEXA | -
HMR_0808No1: (No1) | 2.0032e-07 prot_P07686 [extracellular] + pmet_HMR_0808 [lysosome] => globotriaosylceramide [lysosome] + N-acetylgalactosamine [lysosome] | several | - | HEXB | -
arm_HMR_0804: (arm) | globotriaosylceramide + H2O => pmet_HMR_0804 | lysosome | - | HEXB or HEXD or HEXA | -
HMR_0804No1: (No1) | 2.0032e-07 prot_P07686 [extracellular] + pmet_HMR_0804 [lysosome] => galactose [lysosome] + LacCer pool [lysosome] | several | - | HEXB | -
HMR_0804No2: (No2) | 2.0032e-07 prot_Q8WVB3 [extracellular] + pmet_HMR_0804 [lysosome] => galactose [lysosome] + LacCer pool [lysosome] | several | - | HEXD | -
HMR_0804No3: (No3) | 2.0032e-07 prot_P06865 [extracellular] + pmet_HMR_0804 [lysosome] => galactose [lysosome] + LacCer pool [lysosome] | several | - | HEXA | -
HMR_0808No2: (No2) | 2.0032e-07 prot_Q8WVB3 [extracellular] + pmet_HMR_0808 [lysosome] => globotriaosylceramide [lysosome] + N-acetylgalactosamine [lysosome] | several | - | HEXD | -
HMR_0808No3: (No3) | 2.0032e-07 prot_P06865 [extracellular] + pmet_HMR_0808 [lysosome] => globotriaosylceramide [lysosome] + N-acetylgalactosamine [lysosome] | several | - | HEXA | -
HMR_0832No1: (No1) | GM1 [lysosome] + H2O [lysosome] + 1.6276e-06 prot_P16278 [extracellular] + 1.6276e-06 prot_Q6UWU2 [extracellular] + 1.6276e-06 prot_P09848 [extracellular] + 1.6276e-06 prot_Q6ZT21 [extracellular] => galactose [lysosome] + GM2 [lysosome] | several | - | LCT and GLB1L and GLB1 and TMPPE | -
HMR_0835: HMR 0835 | GM2 + GM2A => GM2A-GM2 | lysosome | - | GM2A | -
arm_HMR_0836: (arm) | GM2A-GM2 + H2O => pmet_HMR_0836 | lysosome | - | HEXB or HEXD or HEXA | -
HMR_0836No1: (No1) | 2.0032e-07 prot_P07686 [extracellular] + pmet_HMR_0836 [lysosome] => GM2A [lysosome] + GM3 [lysosome] + N-acetylgalactosamine [lysosome] | several | - | HEXB | -
arm_HMR_0826: (arm) | GM3 + H2O => pmet_HMR_0826 | lysosome | - | NEU3 or NEU1 | -
HMR_0826No1: (No1) | 1.2077e-05 prot_Q9UQ49 [extracellular] + pmet_HMR_0826 [lysosome] => LacCer pool [lysosome] + N-acetylneuraminate [lysosome] | several | - | NEU3 | -
HMR_0826No2: (No2) | 1.2077e-05 prot_Q99519 [extracellular] + pmet_HMR_0826 [lysosome] => LacCer pool [lysosome] + N-acetylneuraminate [lysosome] | several | - | NEU1 | -
HMR_0836No2: (No2) | 2.0032e-07 prot_Q8WVB3 [extracellular] + pmet_HMR_0836 [lysosome] => GM2A [lysosome] + GM3 [lysosome] + N-acetylgalactosamine [lysosome] | several | - | HEXD | -
HMR_0836No3: (No3) | 2.0032e-07 prot_P06865 [extracellular] + pmet_HMR_0836 [lysosome] => GM2A [lysosome] + GM3 [lysosome] + N-acetylgalactosamine [lysosome] | several | - | HEXA | -
HMR_0919No1: (No1) | ceramide pool [cytosol] + UDP-galactose [cytosol] + 0.015246 prot_Q16880 [extracellular] => D-galactosyl-N-acylsphingosine [cytosol] + H+ [cytosol] + UDP [cytosol] | several | - | UGT8 | -
arm_HMR_0924: (arm) | D-galactosyl-N-acylsphingosine + UDP-galactose => pmet_HMR_0924 | cytosol | - | GLT8D1 or B4GALT7 or PIGV or PIGB or POMGNT1 or B4GALT1 or UGGT2 or GALNT7 or B4GALT2 or B4GALT6 or PIGZ or B4GALT4 or STT3A or UGGT1 or PIGM or OGT or B4GALT5 or B4GALT3 or B3GALNT2 or POGLUT1 or STT3B or MGAT5B or B3GNT2 or POFUT3 or QTGAL or B3GNT4 or B3GNT5 or B4GALNT4 or B3GALT5 or B3GLCT or FUT4 or POFUT4 or B3GNT9 | -
HMR_0924No1: (No1) | 5.4616e-08 prot_Q68CQ7 [extracellular] + pmet_HMR_0924 [cytosol] => digalactosylceramide [cytosol] + H+ [cytosol] + UDP [cytosol] | several | - | GLT8D1 | -
HMR_0924No2: (No2) | 5.4616e-08 prot_Q9UBV7 [extracellular] + pmet_HMR_0924 [cytosol] => digalactosylceramide [cytosol] + H+ [cytosol] + UDP [cytosol] | several | - | B4GALT7 | -
HMR_0924No3: (No3) | 5.4616e-08 prot_Q9NUD9 [extracellular] + pmet_HMR_0924 [cytosol] => digalactosylceramide [cytosol] + H+ [cytosol] + UDP [cytosol] | several | - | PIGV | -
HMR_0924No4: (No4) | 5.4616e-08 prot_Q92521 [extracellular] + pmet_HMR_0924 [cytosol] => digalactosylceramide [cytosol] + H+ [cytosol] + UDP [cytosol] | several | - | PIGB | -
HMR_0924No5: (No5) | 5.4616e-08 prot_Q8WZA1 [extracellular] + pmet_HMR_0924 [cytosol] => digalactosylceramide [cytosol] + H+ [cytosol] + UDP [cytosol] | several | - | POMGNT1 | -
HMR_0924No6: (No6) | 5.4616e-08 prot_P15291 [extracellular] + pmet_HMR_0924 [cytosol] => digalactosylceramide [cytosol] + H+ [cytosol] + UDP [cytosol] | several | - | B4GALT1 | -
HMR_0924No7: (No7) | 5.4616e-08 prot_Q9NYU1 [extracellular] + pmet_HMR_0924 [cytosol] => digalactosylceramide [cytosol] + H+ [cytosol] + UDP [cytosol] | several | - | UGGT2 | -
HMR_0924No8: (No8) | 5.4616e-08 prot_Q86SF2 [extracellular] + pmet_HMR_0924 [cytosol] => digalactosylceramide [cytosol] + H+ [cytosol] + UDP [cytosol] | several | - | GALNT7 | -
HMR_0924No9: (No9) | 5.4616e-08 prot_O60909 [extracellular] + pmet_HMR_0924 [cytosol] => digalactosylceramide [cytosol] + H+ [cytosol] + UDP [cytosol] | several | - | B4GALT2 | -
HMR_0924No10: (No10) | 5.4616e-08 prot_Q9UBX8 [extracellular] + pmet_HMR_0924 [cytosol] => digalactosylceramide [cytosol] + H+ [cytosol] + UDP [cytosol] | several | - | B4GALT6 | -
HMR_0924No11: (No11) | 5.4616e-08 prot_Q86VD9 [extracellular] + pmet_HMR_0924 [cytosol] => digalactosylceramide [cytosol] + H+ [cytosol] + UDP [cytosol] | several | - | PIGZ | -
HMR_0924No12: (No12) | 7.716e-05 prot_O60513 [extracellular] + pmet_HMR_0924 [cytosol] => digalactosylceramide [cytosol] + H+ [cytosol] + UDP [cytosol] | several | - | B4GALT4 | -
HMR_0924No13: (No13) | 0.024172 prot_P46977 [extracellular] + pmet_HMR_0924 [cytosol] => digalactosylceramide [cytosol] + H+ [cytosol] + UDP [cytosol] | several | - | STT3A | -
HMR_0924No14: (No14) | 5.4616e-08 prot_Q9NYU2 [extracellular] + pmet_HMR_0924 [cytosol] => digalactosylceramide [cytosol] + H+ [cytosol] + UDP [cytosol] | several | - | UGGT1 | -
HMR_0924No15: (No15) | 5.4616e-08 prot_Q9H3S5 [extracellular] + pmet_HMR_0924 [cytosol] => digalactosylceramide [cytosol] + H+ [cytosol] + UDP [cytosol] | several | - | PIGM | -
HMR_0924No16: (No16) | 0.00011201 prot_O15294 [extracellular] + pmet_HMR_0924 [cytosol] => digalactosylceramide [cytosol] + H+ [cytosol] + UDP [cytosol] | several | - | OGT | -
HMR_0924No17: (No17) | 5.4616e-08 prot_O43286 [extracellular] + pmet_HMR_0924 [cytosol] => digalactosylceramide [cytosol] + H+ [cytosol] + UDP [cytosol] | several | - | B4GALT5 | -
HMR_0924No18: (No18) | 5.4616e-08 prot_O60512 [extracellular] + pmet_HMR_0924 [cytosol] => digalactosylceramide [cytosol] + H+ [cytosol] + UDP [cytosol] | several | - | B4GALT3 | -
HMR_0924No19: (No19) | 5.4616e-08 prot_Q8NCR0 [extracellular] + pmet_HMR_0924 [cytosol] => digalactosylceramide [cytosol] + H+ [cytosol] + UDP [cytosol] | several | - | B3GALNT2 | -
HMR_0924No20: (No20) | 0.0076523 prot_Q8NBL1 [extracellular] + pmet_HMR_0924 [cytosol] => digalactosylceramide [cytosol] + H+ [cytosol] + UDP [cytosol] | several | - | POGLUT1 | -
HMR_0924No21: (No21) | 0.024172 prot_Q8TCJ2 [extracellular] + pmet_HMR_0924 [cytosol] => digalactosylceramide [cytosol] + H+ [cytosol] + UDP [cytosol] | several | - | STT3B | -
HMR_0924No22: (No22) | 1.3774e-06 prot_Q3V5L5 [extracellular] + pmet_HMR_0924 [cytosol] => digalactosylceramide [cytosol] + H+ [cytosol] + UDP [cytosol] | several | - | MGAT5B | -
HMR_0924No23: (No23) | 0.0015694 prot_Q9NY97 [extracellular] + pmet_HMR_0924 [cytosol] => digalactosylceramide [cytosol] + H+ [cytosol] + UDP [cytosol] | several | - | B3GNT2 | -
HMR_0924No24: (No24) | 5.4616e-08 prot_Q6P4F1 [extracellular] + pmet_HMR_0924 [cytosol] => digalactosylceramide [cytosol] + H+ [cytosol] + UDP [cytosol] | several | - | POFUT3 | -
HMR_0924No25: (No25) | 5.4616e-08 prot_Q67FW5 [extracellular] + pmet_HMR_0924 [cytosol] => digalactosylceramide [cytosol] + H+ [cytosol] + UDP [cytosol] | several | - | QTGAL | -
HMR_0924No26: (No26) | 0.0015694 prot_Q9C0J1 [extracellular] + pmet_HMR_0924 [cytosol] => digalactosylceramide [cytosol] + H+ [cytosol] + UDP [cytosol] | several | - | B3GNT4 | -
HMR_0924No27: (No27) | 5.4616e-08 prot_Q9BYG0 [extracellular] + pmet_HMR_0924 [cytosol] => digalactosylceramide [cytosol] + H+ [cytosol] + UDP [cytosol] | several | - | B3GNT5 | -
HMR_0924No28: (No28) | 5.4616e-08 prot_Q76KP1 [extracellular] + pmet_HMR_0924 [cytosol] => digalactosylceramide [cytosol] + H+ [cytosol] + UDP [cytosol] | several | - | B4GALNT4 | -
HMR_0924No29: (No29) | 5.4616e-08 prot_Q9Y2C3 [extracellular] + pmet_HMR_0924 [cytosol] => digalactosylceramide [cytosol] + H+ [cytosol] + UDP [cytosol] | several | - | B3GALT5 | -
HMR_0924No30: (No30) | 5.4616e-08 prot_Q6Y288 [extracellular] + pmet_HMR_0924 [cytosol] => digalactosylceramide [cytosol] + H+ [cytosol] + UDP [cytosol] | several | - | B3GLCT | -
HMR_0924No31: (No31) | 5.4616e-08 prot_P22083 [extracellular] + pmet_HMR_0924 [cytosol] => digalactosylceramide [cytosol] + H+ [cytosol] + UDP [cytosol] | several | - | FUT4 | -
HMR_0924No32: (No32) | 5.4616e-08 prot_Q495W5 [extracellular] + pmet_HMR_0924 [cytosol] => digalactosylceramide [cytosol] + H+ [cytosol] + UDP [cytosol] | several | - | POFUT4 | -
HMR_0924No33: (No33) | 5.4616e-08 prot_Q6UX72 [extracellular] + pmet_HMR_0924 [cytosol] => digalactosylceramide [cytosol] + H+ [cytosol] + UDP [cytosol] | several | - | B3GNT9 | -
HMR_0920No1: (No1) | ceramide pool [Golgi apparatus] + UDP-galactose [Golgi apparatus] + 0.015246 prot_Q16880 [extracellular] => D-galactosyl-N-acylsphingosine [Golgi apparatus] + H+ [Golgi apparatus] + UDP [Golgi apparatus] | several | - | UGT8 | -
arm_HMR_0925: (arm) | D-galactosyl-N-acylsphingosine + UDP-galactose => pmet_HMR_0925 | Golgi apparatus | - | GLT8D1 or B4GALT7 or PIGV or PIGB or POMGNT1 or B4GALT1 or UGGT2 or GALNT7 or B4GALT2 or B4GALT6 or PIGZ or B4GALT4 or STT3A or UGGT1 or PIGM or OGT or B4GALT5 or B4GALT3 or B3GALNT2 or POGLUT1 or STT3B or MGAT5B or B3GNT2 or POFUT3 or QTGAL or B3GNT4 or B3GNT5 or B4GALNT4 or B3GALT5 or B3GLCT or FUT4 or POFUT4 or B3GNT9 | -
HMR_0925No1: (No1) | 5.4616e-08 prot_Q68CQ7 [extracellular] + pmet_HMR_0925 [Golgi apparatus] => digalactosylceramide [Golgi apparatus] + H+ [Golgi apparatus] + UDP [Golgi apparatus] | several | - | GLT8D1 | -
HMR_0925No2: (No2) | 5.4616e-08 prot_Q9UBV7 [extracellular] + pmet_HMR_0925 [Golgi apparatus] => digalactosylceramide [Golgi apparatus] + H+ [Golgi apparatus] + UDP [Golgi apparatus] | several | - | B4GALT7 | -
HMR_0925No3: (No3) | 5.4616e-08 prot_Q9NUD9 [extracellular] + pmet_HMR_0925 [Golgi apparatus] => digalactosylceramide [Golgi apparatus] + H+ [Golgi apparatus] + UDP [Golgi apparatus] | several | - | PIGV | -
HMR_0925No4: (No4) | 5.4616e-08 prot_Q92521 [extracellular] + pmet_HMR_0925 [Golgi apparatus] => digalactosylceramide [Golgi apparatus] + H+ [Golgi apparatus] + UDP [Golgi apparatus] | several | - | PIGB | -
HMR_0925No5: (No5) | 5.4616e-08 prot_Q8WZA1 [extracellular] + pmet_HMR_0925 [Golgi apparatus] => digalactosylceramide [Golgi apparatus] + H+ [Golgi apparatus] + UDP [Golgi apparatus] | several | - | POMGNT1 | -
HMR_0925No6: (No6) | 5.4616e-08 prot_P15291 [extracellular] + pmet_HMR_0925 [Golgi apparatus] => digalactosylceramide [Golgi apparatus] + H+ [Golgi apparatus] + UDP [Golgi apparatus] | several | - | B4GALT1 | -
HMR_0925No7: (No7) | 5.4616e-08 prot_Q9NYU1 [extracellular] + pmet_HMR_0925 [Golgi apparatus] => digalactosylceramide [Golgi apparatus] + H+ [Golgi apparatus] + UDP [Golgi apparatus] | several | - | UGGT2 | -
HMR_0925No8: (No8) | 5.4616e-08 prot_Q86SF2 [extracellular] + pmet_HMR_0925 [Golgi apparatus] => digalactosylceramide [Golgi apparatus] + H+ [Golgi apparatus] + UDP [Golgi apparatus] | several | - | GALNT7 | -
HMR_0925No9: (No9) | 5.4616e-08 prot_O60909 [extracellular] + pmet_HMR_0925 [Golgi apparatus] => digalactosylceramide [Golgi apparatus] + H+ [Golgi apparatus] + UDP [Golgi apparatus] | several | - | B4GALT2 | -
HMR_0925No10: (No10) | 5.4616e-08 prot_Q9UBX8 [extracellular] + pmet_HMR_0925 [Golgi apparatus] => digalactosylceramide [Golgi apparatus] + H+ [Golgi apparatus] + UDP [Golgi apparatus] | several | - | B4GALT6 | -
HMR_0925No11: (No11) | 5.4616e-08 prot_Q86VD9 [extracellular] + pmet_HMR_0925 [Golgi apparatus] => digalactosylceramide [Golgi apparatus] + H+ [Golgi apparatus] + UDP [Golgi apparatus] | several | - | PIGZ | -
HMR_0925No12: (No12) | 7.716e-05 prot_O60513 [extracellular] + pmet_HMR_0925 [Golgi apparatus] => digalactosylceramide [Golgi apparatus] + H+ [Golgi apparatus] + UDP [Golgi apparatus] | several | - | B4GALT4 | -
HMR_0925No13: (No13) | 0.024172 prot_P46977 [extracellular] + pmet_HMR_0925 [Golgi apparatus] => digalactosylceramide [Golgi apparatus] + H+ [Golgi apparatus] + UDP [Golgi apparatus] | several | - | STT3A | -
HMR_0925No14: (No14) | 5.4616e-08 prot_Q9NYU2 [extracellular] + pmet_HMR_0925 [Golgi apparatus] => digalactosylceramide [Golgi apparatus] + H+ [Golgi apparatus] + UDP [Golgi apparatus] | several | - | UGGT1 | -
HMR_0925No15: (No15) | 5.4616e-08 prot_Q9H3S5 [extracellular] + pmet_HMR_0925 [Golgi apparatus] => digalactosylceramide [Golgi apparatus] + H+ [Golgi apparatus] + UDP [Golgi apparatus] | several | - | PIGM | -
HMR_0925No16: (No16) | 0.00011201 prot_O15294 [extracellular] + pmet_HMR_0925 [Golgi apparatus] => digalactosylceramide [Golgi apparatus] + H+ [Golgi apparatus] + UDP [Golgi apparatus] | several | - | OGT | -
HMR_0925No17: (No17) | 5.4616e-08 prot_O43286 [extracellular] + pmet_HMR_0925 [Golgi apparatus] => digalactosylceramide [Golgi apparatus] + H+ [Golgi apparatus] + UDP [Golgi apparatus] | several | - | B4GALT5 | -
HMR_0925No18: (No18) | 5.4616e-08 prot_O60512 [extracellular] + pmet_HMR_0925 [Golgi apparatus] => digalactosylceramide [Golgi apparatus] + H+ [Golgi apparatus] + UDP [Golgi apparatus] | several | - | B4GALT3 | -
HMR_0925No19: (No19) | 5.4616e-08 prot_Q8NCR0 [extracellular] + pmet_HMR_0925 [Golgi apparatus] => digalactosylceramide [Golgi apparatus] + H+ [Golgi apparatus] + UDP [Golgi apparatus] | several | - | B3GALNT2 | -
HMR_0925No20: (No20) | 0.0076523 prot_Q8NBL1 [extracellular] + pmet_HMR_0925 [Golgi apparatus] => digalactosylceramide [Golgi apparatus] + H+ [Golgi apparatus] + UDP [Golgi apparatus] | several | - | POGLUT1 | -
HMR_0925No21: (No21) | 0.024172 prot_Q8TCJ2 [extracellular] + pmet_HMR_0925 [Golgi apparatus] => digalactosylceramide [Golgi apparatus] + H+ [Golgi apparatus] + UDP [Golgi apparatus] | several | - | STT3B | -
HMR_0925No22: (No22) | 1.3774e-06 prot_Q3V5L5 [extracellular] + pmet_HMR_0925 [Golgi apparatus] => digalactosylceramide [Golgi apparatus] + H+ [Golgi apparatus] + UDP [Golgi apparatus] | several | - | MGAT5B | -
HMR_0925No23: (No23) | 0.0015694 prot_Q9NY97 [extracellular] + pmet_HMR_0925 [Golgi apparatus] => digalactosylceramide [Golgi apparatus] + H+ [Golgi apparatus] + UDP [Golgi apparatus] | several | - | B3GNT2 | -
HMR_0925No24: (No24) | 5.4616e-08 prot_Q6P4F1 [extracellular] + pmet_HMR_0925 [Golgi apparatus] => digalactosylceramide [Golgi apparatus] + H+ [Golgi apparatus] + UDP [Golgi apparatus] | several | - | POFUT3 | -
HMR_0925No25: (No25) | 5.4616e-08 prot_Q67FW5 [extracellular] + pmet_HMR_0925 [Golgi apparatus] => digalactosylceramide [Golgi apparatus] + H+ [Golgi apparatus] + UDP [Golgi apparatus] | several | - | QTGAL | -
HMR_0925No26: (No26) | 0.0015694 prot_Q9C0J1 [extracellular] + pmet_HMR_0925 [Golgi apparatus] => digalactosylceramide [Golgi apparatus] + H+ [Golgi apparatus] + UDP [Golgi apparatus] | several | - | B3GNT4 | -
HMR_0925No27: (No27) | 5.4616e-08 prot_Q9BYG0 [extracellular] + pmet_HMR_0925 [Golgi apparatus] => digalactosylceramide [Golgi apparatus] + H+ [Golgi apparatus] + UDP [Golgi apparatus] | several | - | B3GNT5 | -
HMR_0925No28: (No28) | 5.4616e-08 prot_Q76KP1 [extracellular] + pmet_HMR_0925 [Golgi apparatus] => digalactosylceramide [Golgi apparatus] + H+ [Golgi apparatus] + UDP [Golgi apparatus] | several | - | B4GALNT4 | -
HMR_0925No29: (No29) | 5.4616e-08 prot_Q9Y2C3 [extracellular] + pmet_HMR_0925 [Golgi apparatus] => digalactosylceramide [Golgi apparatus] + H+ [Golgi apparatus] + UDP [Golgi apparatus] | several | - | B3GALT5 | -
HMR_0925No30: (No30) | 5.4616e-08 prot_Q6Y288 [extracellular] + pmet_HMR_0925 [Golgi apparatus] => digalactosylceramide [Golgi apparatus] + H+ [Golgi apparatus] + UDP [Golgi apparatus] | several | - | B3GLCT | -
HMR_0925No31: (No31) | 5.4616e-08 prot_P22083 [extracellular] + pmet_HMR_0925 [Golgi apparatus] => digalactosylceramide [Golgi apparatus] + H+ [Golgi apparatus] + UDP [Golgi apparatus] | several | - | FUT4 | -
HMR_0925No32: (No32) | 5.4616e-08 prot_Q495W5 [extracellular] + pmet_HMR_0925 [Golgi apparatus] => digalactosylceramide [Golgi apparatus] + H+ [Golgi apparatus] + UDP [Golgi apparatus] | several | - | POFUT4 | -
HMR_0925No33: (No33) | 5.4616e-08 prot_Q6UX72 [extracellular] + pmet_HMR_0925 [Golgi apparatus] => digalactosylceramide [Golgi apparatus] + H+ [Golgi apparatus] + UDP [Golgi apparatus] | several | - | B3GNT9 | -
HMR_0921No1: (No1) | ceramide pool [endoplasmic reticulum] + UDP-galactose [endoplasmic reticulum] + 0.015246 prot_Q16880 [extracellular] => D-galactosyl-N-acylsphingosine [endoplasmic reticulum] + H+ [endoplasmic reticulum] + UDP [endoplasmic reticulum] | several | - | UGT8 | -
arm_HMR_0926: (arm) | glucosylceramide pool + UDP-galactose => pmet_HMR_0926 | cytosol | - | GLT8D1 or B4GALT7 or PIGV or PIGB or POMGNT1 or B4GALT1 or UGGT2 or GALNT7 or B4GALT2 or B4GALT6 or PIGZ or B4GALT4 or STT3A or UGGT1 or PIGM or OGT or B4GALT5 or B4GALT3 or B3GALNT2 or POGLUT1 or STT3B or MGAT5B or B3GNT2 or POFUT3 or QTGAL or B3GNT4 or B3GNT5 or B4GALNT4 or B3GALT5 or B3GLCT or FUT4 or POFUT4 or B3GNT9 | -
HMR_0926No1: (No1) | 5.4616e-08 prot_Q68CQ7 [extracellular] + pmet_HMR_0926 [cytosol] => H+ [cytosol] + LacCer pool [cytosol] + UDP [cytosol] | several | - | GLT8D1 | -
HMR_0926No2: (No2) | 5.4616e-08 prot_Q9UBV7 [extracellular] + pmet_HMR_0926 [cytosol] => H+ [cytosol] + LacCer pool [cytosol] + UDP [cytosol] | several | - | B4GALT7 | -
HMR_0926No3: (No3) | 5.4616e-08 prot_Q9NUD9 [extracellular] + pmet_HMR_0926 [cytosol] => H+ [cytosol] + LacCer pool [cytosol] + UDP [cytosol] | several | - | PIGV | -
HMR_0926No4: (No4) | 5.4616e-08 prot_Q92521 [extracellular] + pmet_HMR_0926 [cytosol] => H+ [cytosol] + LacCer pool [cytosol] + UDP [cytosol] | several | - | PIGB | -
HMR_0926No5: (No5) | 5.4616e-08 prot_Q8WZA1 [extracellular] + pmet_HMR_0926 [cytosol] => H+ [cytosol] + LacCer pool [cytosol] + UDP [cytosol] | several | - | POMGNT1 | -
HMR_0926No6: (No6) | 5.4616e-08 prot_P15291 [extracellular] + pmet_HMR_0926 [cytosol] => H+ [cytosol] + LacCer pool [cytosol] + UDP [cytosol] | several | - | B4GALT1 | -
HMR_0926No7: (No7) | 5.4616e-08 prot_Q9NYU1 [extracellular] + pmet_HMR_0926 [cytosol] => H+ [cytosol] + LacCer pool [cytosol] + UDP [cytosol] | several | - | UGGT2 | -
HMR_0926No8: (No8) | 5.4616e-08 prot_Q86SF2 [extracellular] + pmet_HMR_0926 [cytosol] => H+ [cytosol] + LacCer pool [cytosol] + UDP [cytosol] | several | - | GALNT7 | -
HMR_0926No9: (No9) | 5.4616e-08 prot_O60909 [extracellular] + pmet_HMR_0926 [cytosol] => H+ [cytosol] + LacCer pool [cytosol] + UDP [cytosol] | several | - | B4GALT2 | -
HMR_0926No10: (No10) | 5.4616e-08 prot_Q9UBX8 [extracellular] + pmet_HMR_0926 [cytosol] => H+ [cytosol] + LacCer pool [cytosol] + UDP [cytosol] | several | - | B4GALT6 | -
HMR_0926No11: (No11) | 5.4616e-08 prot_Q86VD9 [extracellular] + pmet_HMR_0926 [cytosol] => H+ [cytosol] + LacCer pool [cytosol] + UDP [cytosol] | several | - | PIGZ | -
HMR_0926No12: (No12) | 7.716e-05 prot_O60513 [extracellular] + pmet_HMR_0926 [cytosol] => H+ [cytosol] + LacCer pool [cytosol] + UDP [cytosol] | several | - | B4GALT4 | -
HMR_0926No13: (No13) | 0.024172 prot_P46977 [extracellular] + pmet_HMR_0926 [cytosol] => H+ [cytosol] + LacCer pool [cytosol] + UDP [cytosol] | several | - | STT3A | -
HMR_0926No14: (No14) | 5.4616e-08 prot_Q9NYU2 [extracellular] + pmet_HMR_0926 [cytosol] => H+ [cytosol] + LacCer pool [cytosol] + UDP [cytosol] | several | - | UGGT1 | -
HMR_0926No15: (No15) | 5.4616e-08 prot_Q9H3S5 [extracellular] + pmet_HMR_0926 [cytosol] => H+ [cytosol] + LacCer pool [cytosol] + UDP [cytosol] | several | - | PIGM | -
HMR_0926No16: (No16) | 0.00011201 prot_O15294 [extracellular] + pmet_HMR_0926 [cytosol] => H+ [cytosol] + LacCer pool [cytosol] + UDP [cytosol] | several | - | OGT | -
HMR_0926No17: (No17) | 5.4616e-08 prot_O43286 [extracellular] + pmet_HMR_0926 [cytosol] => H+ [cytosol] + LacCer pool [cytosol] + UDP [cytosol] | several | - | B4GALT5 | -
HMR_0926No18: (No18) | 5.4616e-08 prot_O60512 [extracellular] + pmet_HMR_0926 [cytosol] => H+ [cytosol] + LacCer pool [cytosol] + UDP [cytosol] | several | - | B4GALT3 | -
HMR_0926No19: (No19) | 5.4616e-08 prot_Q8NCR0 [extracellular] + pmet_HMR_0926 [cytosol] => H+ [cytosol] + LacCer pool [cytosol] + UDP [cytosol] | several | - | B3GALNT2 | -
HMR_0926No20: (No20) | 0.0076523 prot_Q8NBL1 [extracellular] + pmet_HMR_0926 [cytosol] => H+ [cytosol] + LacCer pool [cytosol] + UDP [cytosol] | several | - | POGLUT1 | -
HMR_0926No21: (No21) | 0.024172 prot_Q8TCJ2 [extracellular] + pmet_HMR_0926 [cytosol] => H+ [cytosol] + LacCer pool [cytosol] + UDP [cytosol] | several | - | STT3B | -
HMR_0926No22: (No22) | 1.3774e-06 prot_Q3V5L5 [extracellular] + pmet_HMR_0926 [cytosol] => H+ [cytosol] + LacCer pool [cytosol] + UDP [cytosol] | several | - | MGAT5B | -
HMR_0926No23: (No23) | 0.0015694 prot_Q9NY97 [extracellular] + pmet_HMR_0926 [cytosol] => H+ [cytosol] + LacCer pool [cytosol] + UDP [cytosol] | several | - | B3GNT2 | -
HMR_0926No24: (No24) | 5.4616e-08 prot_Q6P4F1 [extracellular] + pmet_HMR_0926 [cytosol] => H+ [cytosol] + LacCer pool [cytosol] + UDP [cytosol] | several | - | POFUT3 | -
HMR_0926No25: (No25) | 5.4616e-08 prot_Q67FW5 [extracellular] + pmet_HMR_0926 [cytosol] => H+ [cytosol] + LacCer pool [cytosol] + UDP [cytosol] | several | - | QTGAL | -
HMR_0926No26: (No26) | 0.0015694 prot_Q9C0J1 [extracellular] + pmet_HMR_0926 [cytosol] => H+ [cytosol] + LacCer pool [cytosol] + UDP [cytosol] | several | - | B3GNT4 | -
HMR_0926No27: (No27) | 5.4616e-08 prot_Q9BYG0 [extracellular] + pmet_HMR_0926 [cytosol] => H+ [cytosol] + LacCer pool [cytosol] + UDP [cytosol] | several | - | B3GNT5 | -
HMR_0926No28: (No28) | 5.4616e-08 prot_Q76KP1 [extracellular] + pmet_HMR_0926 [cytosol] => H+ [cytosol] + LacCer pool [cytosol] + UDP [cytosol] | several | - | B4GALNT4 | -
HMR_0926No29: (No29) | 5.4616e-08 prot_Q9Y2C3 [extracellular] + pmet_HMR_0926 [cytosol] => H+ [cytosol] + LacCer pool [cytosol] + UDP [cytosol] | several | - | B3GALT5 | -
HMR_0926No30: (No30) | 5.4616e-08 prot_Q6Y288 [extracellular] + pmet_HMR_0926 [cytosol] => H+ [cytosol] + LacCer pool [cytosol] + UDP [cytosol] | several | - | B3GLCT | -
HMR_0926No31: (No31) | 5.4616e-08 prot_P22083 [extracellular] + pmet_HMR_0926 [cytosol] => H+ [cytosol] + LacCer pool [cytosol] + UDP [cytosol] | several | - | FUT4 | -
HMR_0926No32: (No32) | 5.4616e-08 prot_Q495W5 [extracellular] + pmet_HMR_0926 [cytosol] => H+ [cytosol] + LacCer pool [cytosol] + UDP [cytosol] | several | - | POFUT4 | -
HMR_0926No33: (No33) | 5.4616e-08 prot_Q6UX72 [extracellular] + pmet_HMR_0926 [cytosol] => H+ [cytosol] + LacCer pool [cytosol] + UDP [cytosol] | several | - | B3GNT9 | -
arm_HMR_0790: (arm) | H2O + sulfatide => pmet_HMR_0790 | lysosome | - | ARSD or ARSA or ARSL | -
HMR_0790No1: (No1) | 1.6534e-05 prot_P51689 [extracellular] + pmet_HMR_0790 [lysosome] => D-galactosyl-N-acylsphingosine [lysosome] + H+ [lysosome] + sulfate [lysosome] | several | - | ARSD | -
HMR_0792No1: (No1) | D-galactosyl-N-acylsphingosine [lysosome] + PAPS [lysosome] + 0.0002572 prot_Q99999 [extracellular] => H+ [lysosome] + PAP [lysosome] + sulfatide [lysosome] | several | - | GAL3ST1 | -
HMR_0790No2: (No2) | 1.6534e-05 prot_P15289 [extracellular] + pmet_HMR_0790 [lysosome] => D-galactosyl-N-acylsphingosine [lysosome] + H+ [lysosome] + sulfate [lysosome] | several | - | ARSA | -
HMR_0790No3: (No3) | 1.6534e-05 prot_P51690 [extracellular] + pmet_HMR_0790 [lysosome] => D-galactosyl-N-acylsphingosine [lysosome] + H+ [lysosome] + sulfate [lysosome] | several | - | ARSL | -

Genes: GM2A, GBA1, SAPCD1, ARSD, ARSA, ARSL, GAL3ST1, STS, SMPD2, SMPD4, SMPD1, HEXB, HEXD, HEXA, NEU3, NEU1, LCT, GLB1L, GLB1, TMPPE, UGT8, GLT8D1, B4GALT7, PIGV, PIGB, POMGNT1, B4GALT1, UGGT2, GALNT7, B4GALT2, B4GALT6, PIGZ, B4GALT4, STT3A, UGGT1, PIGM, OGT, B4GALT5, B4GALT3, B3GALNT2, POGLUT1, STT3B, MGAT5B, B3GNT2, POFUT3, QTGAL, B3GNT4, B3GNT5, B4GALNT4, B3GALT5, B3GLCT, FUT4, POFUT4, B3GNT9